# Cardiolipin Biosynthesis CL(20:3(11Z,14Z,17Z)/18:1(9Z)/16:0/20:2(11Z,14Z)) (SMP0240712)

Organism: Homo sapiens
Category: Metabolite Pathway / Metabolic

## Summary
Cardiolipin (CL) is an important component of the inner mitochondrial membrane where it constitutes about 20% of the total lipid composition. It is essential for the optimal function of numerous enzymes that are involved in mitochondrial energy metabolism (Wikipedia). Cardiolipin biosynthesis occurs mainly in the mitochondria, but there also exists an alternative synthesis route for CDP-diacylglycerol that takes place in the endoplasmic reticulum. This second route may supplement this pathway. All membrane-localized enzymes are coloured dark green in the image. First, dihydroxyacetone phosphate (or glycerone phosphate) from glycolysis is used by the cytosolic enzyme glycerol-3-phosphate dehydrogenase [NAD(+)] to synthesize sn-glycerol 3-phosphate. Second, the mitochondrial outer membrane enzyme glycerol-3-phosphate acyltransferase esterifies an acyl-group to the sn-1 position of sn-glycerol 3-phosphate to form 1-acyl-sn-glycerol 3-phosphate (lysophosphatidic acid or LPA). Third, the enzyme 1-acyl-sn-glycerol-3-phosphate acyltransferase converts LPA into phosphatidic acid (PA or 1,2-diacyl-sn-glycerol 3-phosphate) by esterifying an acyl-group to the sn-2 position of the glycerol backbone. PA is then transferred to the inner mitochondrial membrane to continue cardiolipin synthesis. Fourth, magnesium-dependent phosphatidate cytidylyltransferase catalyzes the conversion of PA into CDP-diacylglycerol. Fifth, CDP-diacylglycerol--glycerol-3-phosphate 3-phosphatidyltransferase synthesizes phosphatidylglycerophosphate (PGP). Sixth, phosphatidylglycerophosphatase and protein-tyrosine phosphatase dephosphorylates PGP to form phosphatidylglycerol (PG). Last, cardiolipin synthase catalyzes the synthesis of cardiolipin by transferring a phosphatidyl group from a second CDP-diacylglycerol to PG. It requires a divalent metal cation cofactor.

## Proteins
Glycerol-3-phosphate dehydrogenase [NAD(+)], cytoplasmic (GPD1, P21695); 1-Acyl-sn-glycerol-3-phosphate acyltransferase epsilon (AGPAT5, Q9NUQ2); Phosphatidate cytidylyltransferase 2 (CDS2, O95674); CDP-diacylglycerol--glycerol-3-phosphate 3-phosphatidyltransferase, mitochondrial (PGS1, Q32NB8); Phosphatidylglycerophosphatase and protein-tyrosine phosphatase 1 (PTPMT1, Q8WUK0); Cardiolipin synthase (CRLS1, Q9UJA2); Glycerol-3-phosphate acyltransferase

## Genes in the diagram
GPAM

## Metabolites
Coenzyme A; Cytidine monophosphate; Cytidine triphosphate; Dihydroxyacetone phosphate; Eicosatrienoyl-CoA; Glycerol 3-phosphate; Hydrogen Ion; NAD; NADH; Oleoyl-CoA; PG(16:0/16:0); Phosphate; Pyrophosphate; Water

## Reactions among these elements
1. Dihydroxyacetone phosphate + NADH => Glycerol 3-phosphate + NAD; catalysed by Glycerol-3-phosphate dehydrogenase [NAD(+)], cytoplasmic (GPD1)

## References
PMID 16678169, PMID 21173190, PMID 22409430, PMID 16460752, PMID 24549054, PMID 7772607, PMID 14702039, PMID 17974005